A KEGG organism pathway
Organism: Caulobacter sp. FWC26 (Prokaryotes > Bacteria > Alphaproteobacteria > Caulobacter)
The steps and any description are KEGG's general ones. This genome's genes are matched to them by orthology.
Only part of this genome's gene assignments is listed here.

[Reactions]
L-Tyrosine <=> 3-(4-Hydroxyphenyl)pyruvate. L-Tyrosine + 2-Oxoglutarate <=> 3-(4-Hydroxyphenyl)pyruvate + L-Glutamate (R00734, EC 2.6.1.1, 2.6.1.57, 2.6.1.9). Catalysed by aspartate aminotransferase: CSW63_10555; histidinol-phosphate aminotransferase: CSW63_15995, CSW63_17220; aromatic-amino-acid transaminase: CSW63_08030.
Prephenate => 3-(4-Hydroxyphenyl)pyruvate. Prephenate + NAD+ <=> 3-(4-Hydroxyphenyl)pyruvate + CO2 + NADH + H+ (R01728, EC 1.3.1.12). Catalysed by cyclohexadieny/prephenate dehydrogenase: CSW63_16000.

The pathway described above: Novobiocin biosynthesis - Caulobacter sp. FWC26
KEGG pathway cauf00401
Class: Metabolism > Biosynthesis of other secondary metabolites
